Propanoate metabolism in Klebsiella pneumoniae ATCC 25955
Subsystem of AGORA2 Klebsiella pneumoniae ATCC 25955, a genome-scale metabolic model of Klebsiella pneumoniae ATCC 25955, version 2.01. It holds 15 reactions and 45 genes.
Reactions are grouped by the subsystem they have in other AGORA2 strains.

- (S)-propane-1,2-diol => H2O + Propanal in the cytoplasm. S Propane 1 2 diol dehydratase (EC 4.2.1.28), encoded by K685_RS0103770 or K685_RS0123750 or WP_002915744.1 or WP_002917676.1 or K685_RS0103760 or K685_RS0123740 or WP_004185474.1 or K685_RS0123745 or K685_RS0103765.
- 3-Hydroxypropanal + H+ + NADH => Propane-1,3-diol + NAD+ in the cytoplasm. 1,3-propanediol dehydrogenase (EC 1.1.1.202), no gene assigned.
- 2-Hydroxybutyrate + NAD+ <=> 2-Oxobutanoate + H+ + NADH in the cytoplasm. 2-Hydroxybutyrate:NAD+ Oxidoreductase (EC 1.1.1.27), encoded by K685_RS0109650 or K685_RS0107460 or K685_RS0125510 or WP_021440097.1 or K685_RS0124605.
- 2-Oxobutanoate + CoA => Formate + Propanoyl-CoA in the cytoplasm. 2-Oxobutanoate formate lyase (EC 2.3.1.54), encoded by K685_RS0113505 or K685_RS0117395 or K685_RS0102080 or K685_RS0105010 or K685_RS0106910.
- H2O + Oxaloacetate + Propanoyl-CoA => 2-methylcitrate(3-) + CoA + H+ in the cytoplasm. 2-Methylcitrate Synthase (EC 2.3.3.5), encoded by K685_RS0110360.
- choloyl-CoA(4-) + Propanoyl-CoA <=> 3alpha,7alpha,12alpha-trihydroxy-24-oxo-5beta-cholestan-26-oyl-CoA(4-) + CoA in the cytoplasm. Propanoyl-CoA:acetyl-CoA C-acyltransferase, encoded by K685_RS27335.
- FAD + Propanoyl-CoA <=> FADH2 + acryloyl-CoA(4-) in the cytoplasm. Propanoyl-CoA:FAD 2,3-oxidoreductase, encoded by K685_RS0121000 or K685_RS0120990 or WP_004223003.1.
- phosphate + Propanoyl-CoA => CoA + Propanoyl phosphate in the cytoplasm. Phosphate acetyltransferase (EC 2.3.1.8), encoded by K685_RS0115490 or WP_002913196.1 or WP_021440542.1.
- ADP + Propanoyl phosphate <=> ATP + Propionate in the cytoplasm. Propionate kinase (EC 2.7.2.1), encoded by K685_RS0117390 or WP_032430342.1 or WP_002913195.1 or K685_RS0115495 or K685_RS0117390 or K685_RS0123665 or K685_RS0117390.
- ATP + CoA + Propionate => ADP + phosphate + Propanoyl-CoA in the cytoplasm. Acetate Coenzyme A Ligase (ADP-Forming) (EC 6.2.1.13), encoded by unknown gene and (WP_002885145.1 or K685_RS0111660).
- (S)-methylmalonyl-CoA(5-) + Pyruvate <=> Oxaloacetate + Propanoyl-CoA in the cytoplasm. S 2 Methyl 3 oxopropanoyl CoA pyruvate carboxyltransferase, encoded by K685_RS0112615 or WP_002886928.1.
- Malonyl-CoA + Pyruvate <=> Acetyl-CoA + Oxaloacetate in the cytoplasm. Malonyl CoA pyruvate carboxytransferase, encoded by K685_RS0112615 or WP_002886928.1.
- 3-hydroxypropionate + NAD+ <=> H+ + 3-oxopropanoate + NADH in the cytoplasm. 3-Hydroxypropionate Dehydrogenase (EC 1.1.1.59), encoded by K685_RS0109920.
- CoA + 3-oxopropanoate + NADP+ <=> H+ + Malonyl-CoA + NADPH in the cytoplasm. 3-Oxopropanoate:NADP+ oxidoreductase (decarboxylating, CoA-acetylating), encoded by WP_004199947.1 or WP_002913227.1 or WP_002920570.1 or K685_RS0123555 or K685_RS0108120.
- Acetoacetate + ATP + CoA => Acetoacetyl-CoA + AMP + Diphosphate in the cytoplasm. Acetoacetyl Coenzyme A:Acetate Coa-Transferase (EC 6.2.1.16), encoded by (WP_002910904.1 or WP_038807138.1 or K685_RS0117225) and unknown gene.

Genes: K685_RS0103770, K685_RS0123750, WP_002915744.1, WP_002917676.1, K685_RS0103760, K685_RS0123740, WP_004185474.1, K685_RS0123745, K685_RS0103765, K685_RS0109650, K685_RS0107460, K685_RS0125510, WP_021440097.1, K685_RS0124605, K685_RS0109920, WP_002910904.1, WP_038807138.1, K685_RS0117225, WP_002885145.1, K685_RS0111660, K685_RS0112615, WP_002886928.1, K685_RS0110360, WP_004199947.1, WP_002913227.1, WP_002920570.1, K685_RS0123555, K685_RS0108120, K685_RS0113505, K685_RS0117395, K685_RS0102080, K685_RS0105010, K685_RS0106910, K685_RS0117390, WP_032430342.1, WP_002913195.1, K685_RS0115495, K685_RS0123665, K685_RS27335, K685_RS0121000, K685_RS0120990, WP_004223003.1, K685_RS0115490, WP_002913196.1, WP_021440542.1